Glycolysis / Gluconeogenesis in an organism or community that the file does not name
Subsystem of A3R04 (sirno/niche_expansion_data), a genome-scale metabolic model of an organism or community that the file does not name. It holds 22 reactions and 31 genes.
The model file names no subsystems; reactions are grouped by the subsystem or pathway that their identifiers have in BiGG, VMH, KEGG or MetaCyc, so a group may be only a fragment of its pathway.

reaction | equation | compartment | EC | gene rule | PMID
ENO: Enolase | D-Glycerate 2-phosphate ⇌ H2O + Phosphoenolpyruvate | cytosol | 4.2.1.11 | SEED_fig_6666666_289163_peg_60 | -
PYK: Pyruvate kinase | ADP + H+ + Phosphoenolpyruvate → ATP + Pyruvate | cytosol | 2.7.1.40 | SEED_fig_6666666_289163_peg_1118 or SEED_fig_6666666_289163_peg_762 | -
PDH: Pyruvate dehydrogenase | Coenzyme A + Nicotinamide adenine dinucleotide + Pyruvate → Acetyl-CoA + CO2 + Nicotinamide adenine dinucleotide - reduced | cytosol | 2.3.1.12 | SEED_fig_6666666_289163_peg_2783 or SEED_fig_6666666_289163_peg_968 or (SEED_fig_6666666_289163_peg_1129 and SEED_fig_6666666_289163_peg_968) or (SEED_fig_6666666_289163_peg_187 and SEED_fig_6666666_289163_peg_188) or (SEED_fig_6666666_289163_peg_2783 and SEED_fig_6666666_289163_peg_2784 and SEED_fig_6666666_289163_peg_2785) | -
POR_syn: Pyruvate-ferredoxin oxidoreductase | Coenzyme A + Pyruvate + 2 Oxidized ferredoxin → Acetyl-CoA + CO2 + H+ + 2 Reduced ferredoxin | cytosol | 1.2.7.1, 1.2.7.11 | - | -
PPS: Phosphoenolpyruvate synthase | ATP + H2O + Pyruvate → AMP + 2 H+ + Phosphoenolpyruvate + Phosphate | cytosol | 2.7.9.2 | SEED_fig_6666666_289163_peg_1150 | -
GCCc: Glycine-cleavage complex | Nicotinamide adenine dinucleotide + Dihydrolipolprotein → H+ + Nicotinamide adenine dinucleotide - reduced + Lipoylprotein | cytosol | 1.8.1.4 | SEED_fig_6666666_289163_peg_1129 | -
HEX1: Hexokinase (D-glucose:ATP) | ATP + D-Glucose → ADP + D-Glucose 6-phosphate + H+ | cytosol | 2.7.1.2 | SEED_fig_6666666_289163_peg_1113 or SEED_fig_6666666_289163_peg_622 | -
PGI: Glucose-6-phosphate isomerase | D-Glucose 6-phosphate ⇌ D-Fructose 6-phosphate | cytosol | 5.3.1.9 | SEED_fig_6666666_289163_peg_2700 | -
PFK: Phosphofructokinase | ATP + D-Fructose 6-phosphate → ADP + D-Fructose 1,6-bisphosphate + H+ | cytosol | 2.7.1.11 | SEED_fig_6666666_289163_peg_991 | -
FBA: Fructose-bisphosphate aldolase | D-Fructose 1,6-bisphosphate ⇌ Dihydroxyacetone phosphate + Glyceraldehyde 3-phosphate | cytosol | 4.1.2.13 | SEED_fig_6666666_289163_peg_3232 | -
TPI: Triose-phosphate isomerase | Dihydroxyacetone phosphate ⇌ Glyceraldehyde 3-phosphate | cytosol | 5.3.1.1 | SEED_fig_6666666_289163_peg_1072 | -
GAPD: Glyceraldehyde-3-phosphate dehydrogenase | Glyceraldehyde 3-phosphate + Nicotinamide adenine dinucleotide + Phosphate ⇌ 3-Phospho-D-glyceroyl phosphate + H+ + Nicotinamide adenine dinucleotide - reduced | cytosol | 1.2.1.59 | SEED_fig_6666666_289163_peg_1102 or SEED_fig_6666666_289163_peg_1110 | -
PGK: Phosphoglycerate kinase | 3-Phospho-D-glycerate + ATP ⇌ 3-Phospho-D-glyceroyl phosphate + ADP | cytosol | 2.7.2.3 | SEED_fig_6666666_289163_peg_1072 or SEED_fig_6666666_289163_peg_3233 | -
FBP: Fructose-bisphosphatase | D-Fructose 1,6-bisphosphate + H2O → D-Fructose 6-phosphate + Phosphate | cytosol | 3.1.3.11 | SEED_fig_6666666_289163_peg_3688 | -
PEPCK_re: PEPCK re | GTP + Oxaloacetate → CO2 + GDP + Phosphoenolpyruvate | cytosol | 4.1.1.32 | SEED_fig_6666666_289163_peg_1865 | -
PGM: Phosphoglycerate mutase | D-Glycerate 2-phosphate ⇌ 3-Phospho-D-glycerate | cytosol | 5.4.2.12 | SEED_fig_6666666_289163_peg_2058 or SEED_fig_6666666_289163_peg_3834 or SEED_fig_6666666_289163_peg_982 | -
GLBRAN2: 1,4-alpha-glucan branching enzyme (glycogen -> bglycogen) | Glycogen → Branching glycogen | cytosol | 2.4.1.18 | SEED_fig_6666666_289163_peg_1108 | -
GLCP2: Glycogen phosphorylase | Branching glycogen + Phosphate → D-Glucose 1-phosphate | cytosol | 2.4.1.1 | SEED_fig_6666666_289163_peg_629 | -
GLGC: Glucose-1-phosphate adenylyltransferase | ATP + D-Glucose 1-phosphate + H+ → ADPglucose + Diphosphate | cytosol | 2.7.7.27 | SEED_fig_6666666_289163_peg_710 | -
GLCS1: Glycogen synthase (ADPGlc) | ADPglucose → ADP + Glycogen + H+ | cytosol | 2.4.1.21 | SEED_fig_6666666_289163_peg_2166 or SEED_fig_6666666_289163_peg_2268 | -
GLCP: Glycogen phosphorylase | Glycogen + Phosphate → D-Glucose 1-phosphate | cytosol | - | SEED_fig_6666666_289163_peg_1108 or SEED_fig_6666666_289163_peg_629 | -
GLDBRAN2: Glycogen debranching enzyme (bglycogen -> glycogen) | Branching glycogen → Glycogen | cytosol | 2.4.1.18 | SEED_fig_6666666_289163_peg_1107 | -